Valine, leucine and isoleucine biosynthesis in Staphylococcus aureus
Subsystem of 72759.16 (emmamglass/PATHGENN), a genome-scale metabolic model of Staphylococcus aureus. It holds 16 reactions and 10 genes.
The model file names no subsystems; reactions are grouped by the subsystem or pathway that their identifiers have in BiGG, VMH, KEGG or MetaCyc, so a group may be only a fragment of its pathway.
Identifiers like sau:SA1858 are KEGG genes, often of other species, which seem to stand in for this genome's matching genes.

1. Dihydroxy-Acid Dehydratase (rxn27818_c), EC 4.2.1.9
   2,3-Dihydroxy-3-methylvalerate -> H2O + 3MOP  (cytosol)
   Genes: sau:SA1858

2. (R)-2-Methylmalate Hydro-Lyase (rxn32196_c), EC 4.2.1.35
   D-Citramalate <-> H2O + Citraconate  (cytosol)
   Genes: sau:SA1864 or sau:SA1865

3. 2-methylmaleate hydratase (rxn33387_c)
   Citraconate + H2O <-> D-erythro-3-Methylmalate  (cytosol)
   Genes: sau:SA1864 or sau:SA1865

4. (2R,3S)-3-methylmalate:NAD+ oxidoreductase (rxn32091_c), EC 1.1.1.85
   NAD + D-erythro-3-Methylmalate -> NADH + CO2 + 2-Oxobutyrate  (cytosol)
   Genes: sau:SA1863

5. Acetolactate Synthase (rxn27667_c), EC 2.2.1.6
   Pyruvate + H+ + 2-Oxobutyrate <-> CO2 + 2-Aceto-2-hydroxybutanoate  (cytosol)
   Genes: sau:SA2008 or sau:SA1859 or sau:SA1860

6. (S)-2-Aceto-2-hydroxybutanoate:NADP+ oxidoreductase (isomerizing) (rxn32798_c), EC 1.1.1.86, 5.4.99.3
   2-Aceto-2-hydroxybutanoate <-> (R)-3-Hydroxy-3-methyl-2-oxopentanoate  (cytosol)
   Genes: sau:SA1861

7. (R)-2,3-Dihydroxy-3-methylpentanoate:NADP+ oxidoreductase (rxn31982_c), EC 1.1.1.86
   NADP + 2,3-Dihydroxy-3-methylvalerate <-> NADPH + H+ + (R)-3-Hydroxy-3-methyl-2-oxopentanoate  (cytosol)
   Genes: sau:SA1861

8. Isopropylmalate Isomerase (rxn33015_c), EC 4.2.1.33
   3-Isopropylmalate <-> H2O + 2-Isopropylmaleate  (cytosol)
   Genes: sau:SA1864 or sau:SA1865

9. Isopropylmalate Isomerase (rxn27543_c), EC 4.2.1.33
   2-Isopropylmalate <-> 2-Isopropylmaleate + H2O  (cytosol)
   Genes: sau:SA1864 or sau:SA1865

10. (S)-2-acetolactate pyruvate-lyase (carboxylating) (rxn30334_c), EC 2.2.1.6, 4.1.3.18
   2 Pyruvate + H+ -> CO2 + (2S)-2-hydroxy-2-methyl-3-oxobutanoate  (cytosol)
   Genes: sau:SA2008 or sau:SA1859 or sau:SA1860

11. (R)-2,3-Dihydroxy-3-methylbutanoate:NADP+ oxidoreductase (isomerizing) (rxn35351_c), EC 1.1.1.86
   NADPH + H+ + (2S)-2-hydroxy-2-methyl-3-oxobutanoate <-> NADP + (2R)-2,3-dihydroxy-3-methylbutanoate  (cytosol)
   Genes: sau:SA1861

12. (R)-2,3-Dihydroxy-3-methylbutanoate hydro-lyase (rxn35527_c), EC 4.2.1.9
   (2R)-2,3-dihydroxy-3-methylbutanoate -> 3-Methyl-2-oxobutanoate + H2O  (cytosol)
   Genes: sau:SA1858

13. 2-Isopropylmalate Synthase (rxn30151_c), EC 2.3.3.13, 4.1.3.12
   H2O + Acetyl-CoA + 3-Methyl-2-oxobutanoate -> 2-Isopropylmalate + CoA + H+  (cytosol)
   Genes: sav:SAV0977 or sau:SA1862

14. (S)-2-Acetolactate methylmutase (rxn32500_c), EC 1.1.1.86, 5.4.99.3
   (2S)-2-hydroxy-2-methyl-3-oxobutanoate <-> 2-Oxo-3-hydroxyisovalerate  (cytosol)
   Genes: sau:SA1861

15. (R)-2,3-Dihydroxy-3-methylbutanoate:NADP+ oxidoreductase (rxn31783_c), EC 1.1.1.86
   NADP + 2,3-Dihydroxy-isovalerate <-> NADPH + H+ + 2-Oxo-3-hydroxyisovalerate  (cytosol)
   Genes: sau:SA1861

16. (2R,3S)-3-isopropylmalate:NAD+ oxidoreductase (rxn37956_c), EC 1.1.1.85
   NAD + 3-Isopropylmalate <-> 2-isopropyl-3-oxosuccinate + NADH + H+  (cytosol)
   Genes: sau:SA1863

Genes: sau:SA1858, sav:SAV0977, sau:SA1862, sau:SA1864, sau:SA1865, sau:SA2008, sau:SA1859, sau:SA1860, sau:SA1861, sau:SA1863